Porphyrin and chlorophyll metabolism in Escherichia coli O26:H11 (strain 11368 / EHEC)
Subsystem of Path2Models BMID000000141297, a genome-scale metabolic model of Escherichia coli O26:H11 (strain 11368 / EHEC). It holds 35 reactions and 42 genes.
The model assigns no subsystems; reactions are grouped by the KEGG pathway of their KEGG reaction, so a group may be only a fragment of its pathway. Arrows are two-way because the pipeline did not curate directions.

reaction | equation | compartment | EC | gene rule | PMID
MNXR59751_i: Bilirubin beta-diglucuronide glucuronosohydrolase | bis(beta-glucosyluronate)bilirubin + 2 H2O + 3 AH2 ⇌ 2 D-glucopyranuronate + 3 an oxidized electron acceptor + D-Urobilinogen | intracellular | 1.-.-.-, 3.2.1.31 | ECO26_2345 | -
MNXR55622_i: protoheme IX farnesyltransferase | H2O + heme b + Farnesyl diphosphate ⇌ diphosphate(3-) + ferroheme o | intracellular | 2.5.1.- | ECO26_0463 or MetaCyc_GCY7_473_MONOMER | -
MNXR48752_i: L-glutamate:tRNA(Glu) ligase (AMP-forming) | ATP + L-glutamate + tRNA(Glu) ⇌ diphosphate(3-) + AMP + L-glutamyl-tRNA(Glu) | intracellular | 6.1.1.17, 6.1.1.24 | ECO26_3456 or MetaCyc_GCY7_3548_MONOMER | -
MNXR48203_i: L-glutamate-semialdehyde: NADP+ oxidoreductase(L-glutamyl-tRNA(Glu)-forming) | H(+) + NADPH + L-glutamyl-tRNA(Glu) ⇌ (S)-4-amino-5-oxopentanoic acid zwitterion + NADP(+) + tRNA(Glu) | intracellular | 1.2.1.70 | ECO26_1723 or MetaCyc_GCY7_1770_MONOMER | -
MNXR2422_i: (S)-4-Amino-5-oxopentanoate 4,5-aminomutase | 5-aminolevulinate ⇌ (S)-4-amino-5-oxopentanoic acid zwitterion | intracellular | 5.4.3.8 | ECO26_0157 or MetaCyc_GCY7_158_MONOMER | -
MNXR356_i: R05222 | H(+) + GTP + adenosylcobinamide phosphate(1-) ⇌ diphosphate(3-) + adenosylcobinamide-GDP | intracellular | 2.7.7.62 | ECO26_2883 or MetaCyc_GCY7_2965_MONOMER | -
MNXR496_i: R05223 | H(+) + GMP(3-) + adenosylcobalamin ⇌ adenosylcobinamide-GDP + alpha-ribazole | intracellular | 2.7.8.26 | ECO26_2882 or MetaCyc_GCY7_2964_MONOMER | -
MNXR4671_i: R04594 | alpha-ribazole + phosphate ⇌ alpha-ribazole 5'-phosphate(2-) + H2O | intracellular | 3.1.3.73 | ECO26_0712 or MetaCyc_GCY7_725_MONOMER | -
MNXR3837_i: Nicotinate-nucleotide:dimethylbenzimidazole phospho-D-ribosyltransferase | H(+) + alpha-ribazole 5'-phosphate(2-) + nicotinate ⇌ 5,6-dimethylbenzimidazole + nicotinate beta-D-ribonucleotide | intracellular | 2.4.2.21 | ECO26_2881 or MetaCyc_GCY7_2963_MONOMER | -
MNXR55401_i: protoheme ferro-lyase (protoporphyrin-forming) | 2 H(+) + heme b ⇌ Fe(2+) + Protoporphyrin | intracellular | 4.99.1.1 | ECO26_0510 or MetaCyc_GCY7_521_MONOMER | -
MNXR2250_i: Fe(II):oxygen oxidoreductase | 4 H(+) + 4 Fe(2+) + dioxygen ⇌ 4 Fe(3+) + 2 H2O | intracellular | 1.16.3.1 | ECO26_2754 | -
MNXR55914_i: S-Adenosyl-L-methionine:uroporphyrin-III C-methyltransferase | H(+) + 2 H(+) + siroheme ⇌ Fe(2+) + sirohydrochlorin | intracellular | 4.99.1.4 | ECO26_4457 or MetaCyc_GCY7_4604_MONOMER | -
MNXR32398_i: S-Adenosyl-L-methionine:uroporphyrin-III C-methyltransferase | H(+) + NADH(2-) + sirohydrochlorin ⇌ NAD(+) + dihydrosirohydrochlorin | intracellular | 1.3.1.76, 2.1.1.107 | ECO26_4457 | -
MNXR32574_i: S-adenosyl-L-methionine:uroporphyrin-III C-methyltransferase | H(+) + 2 S-adenosyl-L-homocysteine + dihydrosirohydrochlorin ⇌ 2 S-adenosyl-L-methionine + uroporphyrinogen III(8-) | intracellular | 2.1.1.107 | ECO26_4457 or ECO26_4786 | -
MNXR1273_i: coproporphyrinogen-III:S-adenosyl-L-methionine oxidoreductase(decarboxylating) | 2 CO(2) + 2 5'-deoxyadenosine + protoporphyrinogen(2-) + 2 L-methionine zwitterion ⇌ 2 S-adenosyl-L-methionine + coproporphyrinogen III(4-) | intracellular | 1.3.99.22 | ECO26_4054 or ECO26_4723 or ECO26_3488 or MetaCyc_GCY7_3584_MONOMER or MetaCyc_GCY7_4182_MONOMER or MetaCyc_GCY7_4871_MONOMER | -
MNXR4113_i: S-adenosyl-L-methionine:precorrin-4 C11 methyltransferase | H(+) + precorrin-5(8-) + S-adenosyl-L-homocysteine ⇌ precorrin-4(8-) + S-adenosyl-L-methionine | intracellular | 2.1.1.133 | MetaCyc_GCY7_4604_MONOMER | -
MNXR1272_i: Coproporphyrinogen:oxygen oxidoreductase(decarboxylating) | 2 H(+) + dioxygen + coproporphyrinogen III(4-) ⇌ 2 CO(2) + 2 H2O + protoporphyrinogen(2-) | intracellular | 1.3.3.3 | ECO26_3488 or ECO26_4054 or ECO26_4723 or MetaCyc_GCY7_3584_MONOMER or MetaCyc_GCY7_4182_MONOMER or MetaCyc_GCY7_4871_MONOMER | -
MNXR5288_i: Uroporphyrinogen-III carboxy-lyase | 4 H(+) + uroporphyrinogen III(8-) ⇌ 4 CO(2) + coproporphyrinogen III(4-) | intracellular | 4.1.1.37 | ECO26_5106 or MetaCyc_GCY7_5287_MONOMER | -
MNXR5289_i: Uroporphyrinogen I carboxy-lyase | 4 H(+) + uroporphyrinogen I ⇌ 4 CO(2) + coproporphyrinogen I | intracellular | 4.1.1.37 | ECO26_5106 or MetaCyc_GCY7_5287_MONOMER | -
MNXR61165_i: protoporphyrinogen IX:menaquinone oxidoreductase | Protoporphyrin + 3 Menaquinol ⇌ protoporphyrinogen(2-) + 3 Menaquinone | intracellular | 1.3.5.3 | ECO26_4737 | -
MNXR56673_i: protoporphyrinogen-IX:oxygen oxidoreductase | 3 hydrogen peroxide + Protoporphyrin ⇌ protoporphyrinogen(2-) + 3 dioxygen | intracellular | 1.3.3.4 | ECO26_4737 or MetaCyc_GCY7_4892_MONOMER | -
MNXR5287_i: Hydroxymethylbilane hydro-lyase(cyclizing) | H2O + uroporphyrinogen III(8-) ⇌ preuroporphyrinogen(8-) | intracellular | 4.2.1.75 | ECO26_4785 | -
MNXR2980_i: porphobilinogen:(4-[2-carboxyethyl]-3-[carboxymethyl]pyrrol-2-yl)methyltransferase (hydrolysing) | H2O + 4 porphobilinogen(1-) ⇌ 4 NH4(+) + preuroporphyrinogen(8-) | intracellular | 2.5.1.61, 4.2.1.24, 4.3.1.8 | ECO26_4784 | -
MNXR59111_i: NADH:cob(III)alamine oxidoreductase | H(+) + 2 H2O + NAD(+) + 2 cob(II)alamin ⇌ 2 H(+) + NADH(2-) + 2 hydroxocobalamin | intracellular | 1.16.1.3 | ECO26_4743 | -
MNXR4380_i: 5-aminolevulinate hydro-lyase (adding 5-aminolevulinate and cyclizing; porphobilinogen-forming) | H(+) + 2 H2O + porphobilinogen(1-) ⇌ 2 5-aminolevulinate | intracellular | 4.2.1.24 | ECO26_0402 or MetaCyc_GCY7_412_MONOMER | -
MNXR55175_i: ATP:cob(I)yrinic acid-a,c-diamide Cobeta-adenosyltransferase | H(+) + ATP + Cob(I)yrinate a,c diamide ⇌ adenosylcob(III)yrinate a,c-diamide + triphosphate(4-) | intracellular | 2.5.1.17 | ECO26_1834 | -
MNXR36170_i: R05225 | 4 H(+) + 4 ADP + adenosylcobyrate + 4 L-glutamate + 4 phosphate ⇌ adenosylcob(III)yrinate a,c-diamide + 4 H2O + 4 ATP + 4 L-glutamine zwitterion | intracellular | 6.3.5.10 | - | -
MNXR36169_i: R05224 | 2 H2O + 2 ATP + 2 L-glutamine zwitterion + hydrogenobyrinate ⇌ 2 H(+) + 2 ADP + 2 L-glutamate + 2 phosphate + hydrogenobyrinate a,c-diamide | intracellular | 6.3.5.9 | - | -
MNXR55153_i: hydrogenobyrinic-acid-a,c-diamide:cobalt cobalt-ligase (ADP-forming) | H2O + ATP + Co(2+) + hydrogenobyrinate a,c-diamide ⇌ 3 H(+) + ADP + phosphate + cob(II)yrinic acid a,c diamide(4-) | intracellular | 6.6.1.2 | - | -
MNXR1053_i: ATP:cobinamide Cobeta-adenosyltransferase | H(+) + cob(I)inamide + ATP ⇌ triphosphate(4-) + adenosylcobinamide | intracellular | 2.5.1.17 | ECO26_1834 or MetaCyc_GCY7_1887_MONOMER | -
MNXR495_i: R05221 | H(+) + ADP + adenosylcobinamide phosphate(1-) ⇌ ATP + adenosylcobinamide | intracellular | 2.7.1.156 | ECO26_2883 or MetaCyc_GCY7_2965_MONOMER | -
MNXR60183_i: R06558 | H(+) + GTP + adenosylcobinamide ⇌ H(+) + GDP(2-) + adenosylcobinamide phosphate(1-) | intracellular | 2.7.1.156 | ECO26_2883 | -
MNXR469_i: adenosylcobyric acid:(R)-1-aminopropan-2-yl phosphate ligase | H(+) + ADP + adenosylcobinamide phosphate(1-) + phosphate ⇌ (R)-1-ammoniopropan-2-yl phosphate(1-) + ATP + adenosylcobyrate | intracellular | 6.3.1.10 | - | -
MNXR39725_i: ATP:cob(I)alamin Co-beta-adenosyltransferase | H(+) + ATP + cob(I)alamin ⇌ triphosphate(4-) + adenosylcobalamin | intracellular | 2.5.1.17 | ECO26_3502 or MetaCyc_GCY7_1887_MONOMER or MetaCyc_GCY7_3598_MONOMER | -
MNXR32101_i: Precorrin 8X 11,12-methylmutase | H(+) + precorrin-8X(7-) ⇌ hydrogenobyrinate | intracellular | 5.4.1.2 | - | -